A KEGG organism pathway
Organism: Streptomyces malaysiensis subsp. malaysiensis DSM 4137 (Prokaryotes > Bacteria > Actinomycetota > Streptomyces)
Derived from the reference map by orthology, which does not show that the pathway is active here.

## Reaction sequence 1
Step 1: Pyruvate + Thiamin diphosphate => 2-(alpha-Hydroxyethyl)thiamine diphosphate. Pyruvate + Thiamin diphosphate <=> 2-(alpha-Hydroxyethyl)thiamine diphosphate + CO2 (R00014, EC 1.2.4.1). Catalysed by pyruvate dehydrogenase E1 component: SMALA_2106, SMALA_2366, SMALA_1055.
Step 2: 2-(alpha-Hydroxyethyl)thiamine diphosphate + Enzyme N6-(lipoyl)lysine <=> [Dihydrolipoyllysine-residue acetyltransferase] S-acetyldihydrolipoyllysine + Thiamin diphosphate (R03270, EC 1.2.4.1). Catalysed by pyruvate dehydrogenase E1 component: SMALA_2106, SMALA_2366, SMALA_1055.
Step 3: [Dihydrolipoyllysine-residue acetyltransferase] S-acetyldihydrolipoyllysine => Acetyl-CoA + Enzyme N6-(dihydrolipoyl)lysine. Acetyl-CoA + Enzyme N6-(dihydrolipoyl)lysine <=> CoA + [Dihydrolipoyllysine-residue acetyltransferase] S-acetyldihydrolipoyllysine (R02569, EC 2.3.1.12). Catalysed by pyruvate dehydrogenase E2 component (dihydrolipoyllysine-residue acetyltransferase): SMALA_2104.
  Alternative to steps 1-3: Pyruvate => Acetyl-CoA. Pyruvate + CoA + NAD+ <=> Acetyl-CoA + CO2 + NADH + H+ (R00209, EC 1.2.1.104). Catalysed by pyruvate dehydrogenase E1 component: SMALA_2106, SMALA_2366, SMALA_1055; dihydrolipoyl dehydrogenase: SMALA_2103, SMALA_7386; pyruvate dehydrogenase E2 component (dihydrolipoyllysine-residue acetyltransferase): SMALA_2104.
Step 4: Enzyme N6-(dihydrolipoyl)lysine <=> Enzyme N6-(lipoyl)lysine. Enzyme N6-(dihydrolipoyl)lysine + NAD+ <=> Enzyme N6-(lipoyl)lysine + NADH + H+ (R07618, EC 1.8.1.4). Catalysed by dihydrolipoyl dehydrogenase: SMALA_2103, SMALA_7386.

## Reaction sequence 2
Step 1: Octanoyl-[acp] => [Lipoyl-carrier protein E2]-N6-octanoyl-L-lysine. Octanoyl-[acp] + Lipoyl-carrier protein E2 <=> [Lipoyl-carrier protein E2]-N6-octanoyl-L-lysine + Acyl-carrier protein (R12427, EC 2.3.1.181). Catalysed by lipoyl(octanoyl) transferase: SMALA_2115.
Step 2: [Lipoyl-carrier protein E2]-N6-octanoyl-L-lysine => Enzyme N6-(dihydrolipoyl)lysine. [Lipoyl-carrier protein E2]-N6-octanoyl-L-lysine + [Fe-S] cluster scaffold protein carrying a [4Fe-4S]2+ cluster + 2 S-Adenosyl-L-methionine + 2 Reduced [2Fe-2S] ferredoxin + 8 H+ <=> Enzyme N6-(dihydrolipoyl)lysine + [Fe-S] cluster scaffold protein + 2 Hydrogen sulfide + 4 Fe2+ + 2 L-Methionine + 2 5'-Deoxyadenosine + 2 Oxidized [2Fe-2S] ferredoxin (R12423, EC 2.8.1.8). Catalysed by lipoyl synthase: SMALA_2116.
Step 3: From the substrate of step 1: Octanoyl-[acp] => [Glycine cleavage system H]-N6-octanoyl-L-lysine. Octanoyl-[acp] + Glycine cleavage system H <=> [Glycine cleavage system H]-N6-octanoyl-L-lysine + Acyl-carrier protein (R12428, EC 2.3.1.181). Catalysed by lipoyl(octanoyl) transferase: SMALA_2115.
Step 4: [Glycine cleavage system H]-N6-octanoyl-L-lysine => Dihydrolipoylprotein. [Glycine cleavage system H]-N6-octanoyl-L-lysine + [Fe-S] cluster scaffold protein carrying a [4Fe-4S]2+ cluster + 2 S-Adenosyl-L-methionine + 2 Reduced [2Fe-2S] ferredoxin + 8 H+ <=> Dihydrolipoylprotein + [Fe-S] cluster scaffold protein + 2 Hydrogen sulfide + 4 Fe2+ + 2 L-Methionine + 2 5'-Deoxyadenosine + 2 Oxidized [2Fe-2S] ferredoxin (R12424, EC 2.8.1.8). Catalysed by lipoyl synthase: SMALA_2116.

## Reaction sequence 3
Step 1: Glycine + Lipoylprotein <=> [Protein]-S8-aminomethyldihydrolipoyllysine + CO2 (R03425, EC 1.4.4.2). Catalysed by glycine cleavage system P protein (glycine dehydrogenase): SMALA_0653.
Step 2: [Protein]-S8-aminomethyldihydrolipoyllysine + Tetrahydrofolate <=> Dihydrolipoylprotein + 5,10-Methylenetetrahydrofolate + Ammonia (R04125, EC 2.1.2.10). Catalysed by glycine cleavage system T protein (aminomethyltransferase): SMALA_5441.
Step 3: Dihydrolipoylprotein <=> Lipoylprotein. Dihydrolipoylprotein + NAD+ <=> Lipoylprotein + NADH + H+ (R03815, EC 1.8.1.4). Catalysed by dihydrolipoyl dehydrogenase: SMALA_2103, SMALA_7386.
Step 4: From the substrate of step 2: Glycine + Tetrahydrofolate => Ammonia + 5,10-Methylenetetrahydrofolate. Glycine + Tetrahydrofolate + NAD+ <=> 5,10-Methylenetetrahydrofolate + Ammonia + CO2 + NADH + H+ (R01221, EC 1.4.1.27). Catalysed by glycine cleavage system P protein (glycine dehydrogenase): SMALA_0653; dihydrolipoyl dehydrogenase: SMALA_2103, SMALA_7386; glycine cleavage system T protein (aminomethyltransferase): SMALA_5441; glycine cleavage system H protein: SMALA_5440.

## Further reactions
  Links Enzyme N6-(dihydrolipoyl)lysine + 2-Methylpropanoyl-CoA and [Dihydrolipoyllysine-residue (2-methylpropanoyl)transferase] S-(2-methylpropanoyl)dihydrolipoyllysine. 2-Methylpropanoyl-CoA + Enzyme N6-(dihydrolipoyl)lysine <=> CoA + [Dihydrolipoyllysine-residue (2-methylpropanoyl)transferase] S-(2-methylpropanoyl)dihydrolipoyllysine (R02662, EC 2.3.1.168). Catalysed by 2-oxoisovalerate dehydrogenase E2 component (dihydrolipoyl transacylase): SMALA_3963, SMALA_3948.
  Links Enzyme N6-(dihydrolipoyl)lysine + (S)-2-Methylbutanoyl-CoA and [Dihydrolipoyllysine-residue (2-methylpropanoyl)transferase] S-(2-methylbutanoyl)dihydrolipoyllysine. (S)-2-Methylbutanoyl-CoA + Enzyme N6-(dihydrolipoyl)lysine <=> CoA + [Dihydrolipoyllysine-residue (2-methylpropanoyl)transferase] S-(2-methylbutanoyl)dihydrolipoyllysine (R03174, EC 2.3.1.168). Catalysed by 2-oxoisovalerate dehydrogenase E2 component (dihydrolipoyl transacylase): SMALA_3963, SMALA_3948.
  Links Enzyme N6-(dihydrolipoyl)lysine + 3-Methylbutanoyl-CoA and [Dihydrolipoyllysine-residue (2-methylpropanoyl)transferase] S-(3-methylbutanoyl)dihydrolipoyllysine. 3-Methylbutanoyl-CoA + Enzyme N6-(dihydrolipoyl)lysine <=> CoA + [Dihydrolipoyllysine-residue (2-methylpropanoyl)transferase] S-(3-methylbutanoyl)dihydrolipoyllysine (R04097, EC 2.3.1.168). Catalysed by 2-oxoisovalerate dehydrogenase E2 component (dihydrolipoyl transacylase): SMALA_3963, SMALA_3948.
  2-Oxoglutarate + Thiamin diphosphate => 3-Carboxy-1-hydroxypropyl-ThPP. 2-Oxoglutarate + Thiamin diphosphate <=> 3-Carboxy-1-hydroxypropyl-ThPP + CO2 (R00621, EC 1.2.4.2). Catalysed by multifunctional 2-oxoglutarate metabolism enzyme: SMALA_5249.
  3-Carboxy-1-hydroxypropyl-ThPP + Enzyme N6-(lipoyl)lysine <=> [Dihydrolipoyllysine-residue succinyltransferase] S-succinyldihydrolipoyllysine + Thiamin diphosphate (R03316, EC 1.2.4.2). Catalysed by multifunctional 2-oxoglutarate metabolism enzyme: SMALA_5249.
  Links Thiamin diphosphate + 3-Methyl-2-oxobutanoic acid and 2-Methyl-1-hydroxypropyl-ThPP. 3-Methyl-2-oxobutanoic acid + Thiamin diphosphate <=> 2-Methyl-1-hydroxypropyl-ThPP + CO2 (R07599, EC 1.2.4.4). Catalysed by 2-oxoisovalerate dehydrogenase E1 component subunit alpha: SMALA_3946, SMALA_3961; 2-oxoisovalerate dehydrogenase E1 component subunit beta: SMALA_3962, SMALA_3947.
  Links 2-Methyl-1-hydroxypropyl-ThPP + Enzyme N6-(lipoyl)lysine and Thiamin diphosphate + [Dihydrolipoyllysine-residue (2-methylpropanoyl)transferase] S-(2-methylpropanoyl)dihydrolipoyllysine. 2-Methyl-1-hydroxypropyl-ThPP + Enzyme N6-(lipoyl)lysine <=> [Dihydrolipoyllysine-residue (2-methylpropanoyl)transferase] S-(2-methylpropanoyl)dihydrolipoyllysine + Thiamin diphosphate (R07600, EC 1.2.4.4). Catalysed by 2-oxoisovalerate dehydrogenase E1 component subunit alpha: SMALA_3946, SMALA_3961; 2-oxoisovalerate dehydrogenase E1 component subunit beta: SMALA_3962, SMALA_3947.
  Links Thiamin diphosphate + 4-Methyl-2-oxopentanoate and 3-Methyl-1-hydroxybutyl-ThPP. 4-Methyl-2-oxopentanoate + Thiamin diphosphate <=> 3-Methyl-1-hydroxybutyl-ThPP + CO2 (R07601, EC 1.2.4.4). Catalysed by 2-oxoisovalerate dehydrogenase E1 component subunit alpha: SMALA_3946, SMALA_3961; 2-oxoisovalerate dehydrogenase E1 component subunit beta: SMALA_3962, SMALA_3947.
  Links 3-Methyl-1-hydroxybutyl-ThPP + Enzyme N6-(lipoyl)lysine and Thiamin diphosphate + [Dihydrolipoyllysine-residue (2-methylpropanoyl)transferase] S-(3-methylbutanoyl)dihydrolipoyllysine. 3-Methyl-1-hydroxybutyl-ThPP + Enzyme N6-(lipoyl)lysine <=> [Dihydrolipoyllysine-residue (2-methylpropanoyl)transferase] S-(3-methylbutanoyl)dihydrolipoyllysine + Thiamin diphosphate (R07602, EC 1.2.4.4). Catalysed by 2-oxoisovalerate dehydrogenase E1 component subunit alpha: SMALA_3946, SMALA_3961; 2-oxoisovalerate dehydrogenase E1 component subunit beta: SMALA_3962, SMALA_3947.
  Links Thiamin diphosphate + (S)-3-Methyl-2-oxopentanoic acid and 2-Methyl-1-hydroxybutyl-ThPP. (S)-3-Methyl-2-oxopentanoic acid + Thiamin diphosphate <=> 2-Methyl-1-hydroxybutyl-ThPP + CO2 (R07603, EC 1.2.4.4). Catalysed by 2-oxoisovalerate dehydrogenase E1 component subunit alpha: SMALA_3946, SMALA_3961; 2-oxoisovalerate dehydrogenase E1 component subunit beta: SMALA_3962, SMALA_3947.
  Links 2-Methyl-1-hydroxybutyl-ThPP + Enzyme N6-(lipoyl)lysine and Thiamin diphosphate + [Dihydrolipoyllysine-residue (2-methylpropanoyl)transferase] S-(2-methylbutanoyl)dihydrolipoyllysine. 2-Methyl-1-hydroxybutyl-ThPP + Enzyme N6-(lipoyl)lysine <=> [Dihydrolipoyllysine-residue (2-methylpropanoyl)transferase] S-(2-methylbutanoyl)dihydrolipoyllysine + Thiamin diphosphate (R07604, EC 1.2.4.4). Catalysed by 2-oxoisovalerate dehydrogenase E1 component subunit alpha: SMALA_3946, SMALA_3961; 2-oxoisovalerate dehydrogenase E1 component subunit beta: SMALA_3962, SMALA_3947.
  [Dihydrolipoyllysine-residue succinyltransferase] S-glutaryldihydrolipoyllysine => Enzyme N6-(dihydrolipoyl)lysine + Glutaryl-CoA. Glutaryl-CoA + Enzyme N6-(dihydrolipoyl)lysine <=> CoA + [Dihydrolipoyllysine-residue succinyltransferase] S-glutaryldihydrolipoyllysine (R02571, EC 2.3.1.61). Catalysed by 2-oxoglutarate dehydrogenase E2 component (dihydrolipoamide succinyltransferase): SMALA_0076.
  [Dihydrolipoyllysine-residue succinyltransferase] S-succinyldihydrolipoyllysine => Succinyl-CoA + Enzyme N6-(dihydrolipoyl)lysine. Succinyl-CoA + Enzyme N6-(dihydrolipoyl)lysine <=> CoA + [Dihydrolipoyllysine-residue succinyltransferase] S-succinyldihydrolipoyllysine (R02570, EC 2.3.1.61). Catalysed by 2-oxoglutarate dehydrogenase E2 component (dihydrolipoamide succinyltransferase): SMALA_0076; multifunctional 2-oxoglutarate metabolism enzyme: SMALA_5249.
  (R)-Lipoate => Lipoyl-AMP. ATP + (R)-Lipoate <=> Diphosphate + Lipoyl-AMP (R07770, EC 6.3.1.20). Catalysed by lipoate---protein ligase: SMALA_0426.
  Octanoic acid => [Lipoyl-carrier protein E2]-N6-octanoyl-L-lysine. ATP + Octanoic acid + Lipoyl-carrier protein E2 <=> [Lipoyl-carrier protein E2]-N6-octanoyl-L-lysine + AMP + Diphosphate (R12429, EC 6.3.1.20). Catalysed by lipoate---protein ligase: SMALA_0426.
  (R)-Lipoate => Lipoylprotein. ATP + (R)-Lipoate + Glycine cleavage system H <=> Lipoylprotein + AMP + Diphosphate (R12433, EC 6.3.1.20). Catalysed by lipoate---protein ligase: SMALA_0426.
  Dihydrolipoate => Dihydrolipoyl-AMP. ATP + Dihydrolipoate <=> Dihydrolipoyl-AMP + Diphosphate (R12434). Catalysed by lipoate---protein ligase: SMALA_0426.
  (R)-Lipoate => Enzyme N6-(lipoyl)lysine. ATP + (R)-Lipoate + Lipoyl-carrier protein E2 <=> Enzyme N6-(lipoyl)lysine + AMP + Diphosphate (R12449, EC 6.3.1.20). Catalysed by lipoate---protein ligase: SMALA_0426.

This pathway is Lipoic acid metabolism - Streptomyces malaysiensis subsp. malaysiensis DSM 4137.
KEGG pathway smal00785
Class: Metabolism > Metabolism of cofactors and vitamins

## Modules complete in this genome
  Glycine cleavage system (M00621)
  Pyruvate oxidation, pyruvate => acetyl-CoA (M00307)
  Lipoic acid biosynthesis, plants and bacteria, octanoyl-ACP => dihydrolipoyl-E2/H (M00881)
